GCF_964250005.1 (pascalaldo/bigg_models_data): Amino Acid Metabolism
Organism: an organism or community that the file does not name
28 reactions and 6 genes.
The model file names no subsystems; reactions are grouped by the subsystem or pathway that their identifiers have in BiGG, VMH, KEGG or MetaCyc, so a group may be only a fragment of its pathway.

1. Aminopeptidase
   Gly asn L + H2O ⇌ L-Asparagine + Glycine  (cytosol)
   Genes: CLOINNGCF_964250005_17630

2. Aminopeptidase
   Gly asp L + H2O ⇌ L-Aspartate + Glycine  (cytosol)
   Genes: CLOINNGCF_964250005_17630

3. Aminopeptidase
   Ala L asp L + H2O ⇌ L-Alanine + L-Aspartate  (cytosol)
   Genes: CLOINNGCF_964250005_17630

4. L-alanine dehydrogenase, EC 1.4.1.1
   L-Alanine + H2O + NAD+ → H+ + NADH + Ammonium + Pyruvate  (cytosol)
   Genes: CLOINNGCF_964250005_06250
   Rhea 18405, 18406; KEGG R00396; MetaNetX MNXR95687

5. Aminopeptidase
   Ala-Gln + H2O ⇌ L-Alanine + L-Glutamine  (cytosol)
   Genes: CLOINNGCF_964250005_17630

6. Aminopeptidase
   H2O + H+ + Met L ala L C8H16N2O3S ⇌ L-Alanine + L-Methionine  (cytosol)
   Genes: CLOINNGCF_964250005_17630

7. Aminopeptidase
   Ala-L-Thr-L + H2O ⇌ L-Alanine + L-Threonine  (cytosol)
   Genes: CLOINNGCF_964250005_17630

8. Aminopeptidase
   L-alanylglycine + H2O ⇌ L-Alanine + Glycine  (cytosol)
   Genes: CLOINNGCF_964250005_17630

9. Aminopeptidase
   Ala L glu L + H2O ⇌ L-Alanine + L-Glutamate  (cytosol)
   Genes: CLOINNGCF_964250005_17630

10. Aminopeptidase
   Ala-Leu + H2O ⇌ L-Alanine + L-Leucine  (cytosol)
   Genes: CLOINNGCF_964250005_17630

11. Aminopeptidase
   Ala-His + H2O ⇌ L-Alanine + L-Histidine  (cytosol)
   Genes: CLOINNGCF_964250005_17630

12. Gly-Leu aminopeptidase
   Gly-Leu + H2O ⇌ Glycine + L-Leucine + H+  (cytosol)
   Genes: CLOINNGCF_964250005_17630

13. Aminopeptidase
   Gly-Gln + H2O ⇌ L-Glutamine + Glycine  (cytosol)
   Genes: CLOINNGCF_964250005_17630

14. Carbamoyl-phosphate synthase (glutamine-hydrolysing)
   2 ATP + L-Glutamine + H2O + Bicarbonate → 2 ADP + Carbamoyl phosphate + L-Glutamate + 2 H+ + Phosphate  (cytosol)
   Genes: CLOINNGCF_964250005_09520 and CLOINNGCF_964250005_09525

15. Aminopeptidase
   Gly glu L + H2O ⇌ L-Glutamate + Glycine  (cytosol)
   Genes: CLOINNGCF_964250005_17630

16. Ornithine transacetylase, EC 2.3.1.35
   N2-Acetyl-L-ornithine + L-Glutamate ⇌ N-Acetyl-L-glutamate + Ornithine  (cytosol)
   Genes: CLOINNGCF_964250005_20260
   Rhea 15349, 15350; KEGG R02282; MetaNetX MNXR102221

17. Aminopeptidase
   Gly-Met + H2O ⇌ Glycine + L-Methionine  (cytosol)
   Genes: CLOINNGCF_964250005_17630

18. Gly-Cys aminopeptidase
   Gly-Cys + H2O ⇌ L-Cysteine + Glycine + H+  (cytosol)
   Genes: CLOINNGCF_964250005_17630

19. Gly-Phe aminopeptidase
   Gly-Phe + H2O ⇌ Glycine + L-Phenylalanine + H+  (cytosol)
   Genes: CLOINNGCF_964250005_17630

20. Gly-Try aminopeptidase
   Gly-Tyr + H2O ⇌ Glycine + L-Tyrosine + H+  (cytosol)
   Genes: CLOINNGCF_964250005_17630

21. Phospho-threonine phosphatase
   H2O + L-Threonine O-3-phosphate ⇌ Phosphate + L-Threonine  (cytosol)
   Genes: CLOINNGCF_964250005_05830

22. L-Aspartate 2-oxoglutarate aminotransferase
   L-Arogenate + Oxaloacetate ⇌ L-Aspartate + Prephenate + H+  (cytosol)

23. Aminopeptidase
   Gly pro L C7H12N2O3 + H2O → Glycine + H+ + L-Proline  (cytosol)
   Genes: CLOINNGCF_964250005_17630

24. Aminopeptidase
   H2O + Proline-histidine-glutamine tripeptide → L-Glutamate + L-Histidine + L-Proline  (cytosol)
   Genes: CLOINNGCF_964250005_17630

25. Aminopeptidase
   H2O + Lysine-glutamine-glycine tripeptide → L-Glutamate + Glycine + L-Lysine  (cytosol)
   Genes: CLOINNGCF_964250005_17630

26. Aminopeptidase
   Glycine-glycine-glutamine tripeptide + H2O → L-Glutamine + 2 Glycine  (cytosol)
   Genes: CLOINNGCF_964250005_17630

27. Aminopeptidase
   H2O + Serine-glutamine-glycine tripeptide → L-Glutamate + Glycine + L-Serine  (cytosol)
   Genes: CLOINNGCF_964250005_17630

28. Shikimate kinase
   ATP + Shikimate → ADP + Shikimate 5-phosphate + H+  (cytosol)